One subsystem of 2702.148 (emmamglass/bacterialvaginosis_interactions), a genome-scale metabolic model of Gardnerella vaginalis: 8 reactions and 11 genes.
The model file names no subsystems; reactions are grouped by the subsystem or pathway that their identifiers have in BiGG, VMH, KEGG or MetaCyc, so a group may be only a fragment of its pathway.
Gene identifiers with a prefix, such as gva:HMPREF0424_0235, appear to be sequence matches in KEGG and can belong to other species.

- L-Glutamate + Phenylpyruvate <=> 2-Oxoglutarate + L-Phenylalanine in the cytosol. Phenylalanine Transaminase (EC 2.6.1.1, 2.6.1.5, 2.6.1.57), encoded by gva:HMPREF0424_0235 or gva:HMPREF0424_1220.
- Phenylpyruvate <=> enol-Phenylpyruvate in the cytosol. Phenylpyruvate keto-enol-isomerase (EC 5.3.2.1), encoded by mmai:sS8_5297.
- Hippurate + H2O <=> Benzoate + Glycine in the cytosol. N-Benzoylglycine amidohydrolase (EC 3.5.1.32), encoded by paf:PAM18_2040.
- 2-Phenylacetamide + H2O + H+ <=> NH3 + PACT in the cytosol. 2-phenylacetamide amidohydrolase (EC 3.5.1.4), encoded by lagg:B0E33_10030 or vei:Veis_0353.
- PACT + ATP + CoA => Phenylacetyl-CoA + PPi + AMP + 2 H+ in the cytosol. Phenylacetate-Coa Ligase (EC 6.2.1.30), encoded by dba:Dbac_1405 or dwd:DSCW_47150 or dov:DSCO28_35770.
- Acetaldehyde + NAD + CoA <=> NADH + Acetyl-CoA + H+ in the cytosol. Acetaldehyde Dehydrogenase (Acetylating) (EC 1.2.1.10), encoded by gva:HMPREF0424_0254.
- (E)-Cinnamate + NADH + O2 + H+ => cis-3-(3-Carboxyethenyl)-3,5-cyclohexadiene-1,2-diol + NAD in the cytosol. trans-Cinnamate,NADH:oxygen oxidoreductase (2,3-hydroxylating) (EC 1.14.12.19), encoded by soh:D1869_14870.
- Phenylpropanoate + NADH + O2 + H+ => cis-3-(3-carboxyethyl)-3,5-cyclohexadiene-1,2-diol + NAD in the cytosol. 3-phenylpropanoate,NADH:oxygen oxidoreductase (2,3-hydroxylating) (EC 1.14.12.19), encoded by soh:D1869_14870.

Genes: gva:HMPREF0424_0235, gva:HMPREF0424_1220, dba:Dbac_1405, dwd:DSCW_47150, dov:DSCO28_35770, mmai:sS8_5297, paf:PAM18_2040, lagg:B0E33_10030, vei:Veis_0353, gva:HMPREF0424_0254, soh:D1869_14870

Subsystem: Phenylalanine metabolism